Pantothenate and CoA biosynthesis in Acinetobacter baumannii strain 980514.3
Subsystem of iCN718 strain model 980514.3, a genome-scale metabolic model of Acinetobacter baumannii strain 980514.3. It holds 11 reactions and 10 genes.

1. Acetolactate synthase (ACLS), EC 2.2.1.6
   H+ + 2 Pyruvate -> (S)-2-Acetolactate + CO2  (cytosol)
   Genes: ABAYE2836 or (ABAYE3239 and ABAYE3240)

2. 3-methyl-2-oxobutanoate hydroxymethyltransferase (MOHMT), EC 2.1.2.11
   3-Methyl-2-oxobutanoate + H2O + 5,10-Methylenetetrahydrofolate -> 2-Dehydropantoate + 5,6,7,8-Tetrahydrofolate  (cytosol)
   Genes: ABAYE3175

3. 2-dehydropantoate 2-reductase (DPR), EC 1.1.1.169
   2-Dehydropantoate + H+ + NADPH -> NADP+ + (R)-Pantoate  (cytosol)
   Genes: ABAYE3238

4. Pantoate---beta-alanine ligase (PBAL), EC 6.3.2.1
   Beta-Alanine + ATP C10H12N5O13P3 + (R)-Pantoate -> AMP C10H12N5O7P + 2 H+ + (R)-Pantothenate + Diphosphate  (cytosol)
   Genes: ABAYE3174

5. Pantothenate kinase (PNTK), EC 2.7.1.33
   ATP C10H12N5O13P3 + (R)-Pantothenate -> D-4'-Phosphopantothenate + ADP C10H12N5O10P2 + H+  (cytosol)
   Genes: ABAYE3016

6. Phosphopantothenate-cysteine ligase (PPNCL2), EC 6.3.2.5
   D-4'-Phosphopantothenate + CTP C9H12N3O14P3 + L-Cysteine -> N-((R)-4-Phosphopantothenoyl)-L-cysteine + CMP C9H12N3O8P + H+ + Diphosphate  (cytosol)
   Genes: ABAYE0524

7. Phosphopantothenoylcysteine decarboxylase (PPCDC), EC 4.1.1.36
   N-((R)-4-Phosphopantothenoyl)-L-cysteine + H+ -> CO2 + Pantetheine 4'-phosphate  (cytosol)
   Genes: ABAYE0524

8. Pantetheine-phosphate adenylyltransferase (PTPATi), EC 2.7.7.3
   ATP C10H12N5O13P3 + H+ + Pantetheine 4'-phosphate -> Dephospho-CoA + Diphosphate  (cytosol)
   Genes: ABAYE2969

9. Dephospho-CoA kinase (DPCOAK), EC 2.7.1.24
   ATP C10H12N5O13P3 + Dephospho-CoA -> ADP C10H12N5O10P2 + CoA + H+  (cytosol)
   Genes: ABAYE3447

10. ATP:pantothenoyl-L-cysteine 4'-phosphotransferase (APCPT), EC 2.7.1.33
   ATP C10H12N5O13P3 + N-Pantothenoylcysteine -> N-((R)-4-Phosphopantothenoyl)-L-cysteine + ADP C10H12N5O10P2 + H+  (cytosol)
   Genes: ABAYE3016

11. ATP:pantetheine 4'-phosphotransferase (APNPT), EC 2.7.1.33, 2.7.1.34
   ATP C10H12N5O13P3 + Pantetheine -> ADP C10H12N5O10P2 + H+ + Pantetheine 4'-phosphate  (cytosol)
   Genes: ABAYE3016